# De Novo Triacylglycerol Biosynthesis TG(16:0/15:0/22:5(4Z,7Z,10Z,13Z,16Z)) (SMP0017652, PW018527)

Organism: Homo sapiens
Category: Metabolite Pathway / Metabolic

## Description
A triglyceride (TG, triacylglycerol, TAG, or triacylglyceride) is an ester derived from glycerol and three fatty acids. Triglycerides are the main constituents of body fat in humans and other animals, as well as vegetable fat. They are also present in the blood to enable the bidirectional transference of adipose fat and blood glucose from the liver, and are a major component of human skin oils. (Wikipedia) De novo biosynthesis of triglycerides is also known as the phosphatidic acid pathway, and it is mainly associated with the liver and adipose tissue. All membrane-localized enzymes are coloured dark green in the image. First, dihydroxyacetone phosphate (or glycerone phosphate) from glycolysis is used by the cytosolic enzyme glycerol-3-phosphate dehydrogenase [NAD(+)] to synthesize sn-glycerol 3-phosphate. Second, the mitochondrial outer membrane enzyme glycerol-3-phosphate acyltransferase esterifies an acyl-group to the sn-1 position of sn-glycerol 3-phosphate to form 1-acyl-sn-glycerol 3-phosphate (lysophosphatidic acid or LPA). The next three steps are localized to the endoplasmic reticulum membrane. The enzyme 1-acyl-sn-glycerol-3-phosphate acyltransferase converts LPA into phosphatidic acid (1,2-diacyl-sn-glycerol 3-phosphate) by esterifying an acyl-group to the sn-2 position of the glycerol backbone. Next, magnesium-dependent phosphatidate phosphatase catalyzes the conversion of phosphatidic acid into diacylglycerol. Last, the enzyme diacylglycerol O-acyltransferase synthesizes triacylglycerol from diacylglycerol and a fatty acyl-CoA.

## Reactions
1. NADH + Dihydroxyacetone phosphate + Hydrogen Ion => NAD + Glycerol 3-phosphate; enzyme: Glycerol-3-phosphate dehydrogenase [NAD(+)], cytoplasmic (GPD1)
2. Palmityl-CoA + Glycerol 3-phosphate => Coenzyme A + LPA(16:0/0:0); enzyme: Glycerol-3-phosphate acyltransferase 1, mitochondrial (GPAM)
3. Pentadecanoyl-CoA + LPA(16:0/0:0) => Coenzyme A + PA(16:0/15:0); enzyme: 1-acyl-sn-glycerol-3-phosphate acyltransferase alpha (AGPAT1)
4. PA(16:0/15:0) + Water => DG(16:0/15:0/0:0) + Phosphate; enzyme: Phosphatidate phosphatase LPIN1 (LPIN1)
5. DG(16:0/15:0/0:0) + Osbondoyl-CoA => Coenzyme A + TG(16:0/15:0/22:5(4Z,7Z,10Z,13Z,16Z)); enzyme: Diacylglycerol O-acyltransferase 1 (DGAT1)

## Linked pathways
Glycolysis via Dihydroxyacetone phosphate

## Proteins
Glycerol-3-phosphate acyltransferase 1, mitochondrial (GPAM, Q9HCL2); Glycerol-3-phosphate dehydrogenase [NAD(+)], cytoplasmic (GPD1, P21695); 1-acyl-sn-glycerol-3-phosphate acyltransferase alpha (AGPAT1, Q99943); Diacylglycerol O-acyltransferase 1 (DGAT1, O75907); Phosphatidate phosphatase LPIN1 (LPIN1, Q14693)

## Metabolites
Coenzyme A; DG(16:0/15:0/0:0); Dihydroxyacetone phosphate; Glycerol 3-phosphate; Hydrogen Ion; LPA(16:0/0:0); NAD; NADH; Osbondoyl-CoA; PA(16:0/15:0); Palmityl-CoA; Pentadecanoyl-CoA; Phosphate; TG(16:0/15:0/22:5(4Z,7Z,10Z,13Z,16Z)); Water

## References
PMID 18238778, PMID 21873652, PMID 16214399, PMID 8944226, PMID 24549054, PMID 7772607, PMID 14702039, PMID 17974005